Organism: Bos taurus
Category: Metabolite Pathway / Metabolic
Propagated by homology from SMP0033261

## Description
A triglyceride (TG, triacylglycerol, TAG, or triacylglyceride) is an ester derived from glycerol and three fatty acids. Triglycerides are the main constituents of body fat in humans and other animals, as well as vegetable fat. They are also present in the blood to enable the bidirectional transference of adipose fat and blood glucose from the liver, and are a major component of human skin oils. (Wikipedia) De novo biosynthesis of triglycerides is also known as the phosphatidic acid pathway, and it is mainly associated with the liver and adipose tissue. All membrane-localized enzymes are coloured dark green in the image. First, dihydroxyacetone phosphate (or glycerone phosphate) from glycolysis is used by the cytosolic enzyme glycerol-3-phosphate dehydrogenase [NAD(+)] to synthesize sn-glycerol 3-phosphate. Second, the mitochondrial outer membrane enzyme glycerol-3-phosphate acyltransferase esterifies an acyl-group to the sn-1 position of sn-glycerol 3-phosphate to form 1-acyl-sn-glycerol 3-phosphate (lysophosphatidic acid or LPA). The next three steps are localized to the endoplasmic reticulum membrane. The enzyme 1-acyl-sn-glycerol-3-phosphate acyltransferase converts LPA into phosphatidic acid (1,2-diacyl-sn-glycerol 3-phosphate) by esterifying an acyl-group to the sn-2 position of the glycerol backbone. Next, magnesium-dependent phosphatidate phosphatase catalyzes the conversion of phosphatidic acid into diacylglycerol. Last, the enzyme diacylglycerol O-acyltransferase synthesizes triacylglycerol from diacylglycerol and a fatty acyl-CoA.

## Reactions among these elements
1. Dihydroxyacetone phosphate + NADH => Glycerol 3-phosphate + NAD; catalysed by Glycerol-3-phosphate dehydrogenase [NAD(+)], cytoplasmic (GPD1)
2. Linoleoyl-CoA + Glycerol 3-phosphate => Coenzyme A + LysoPA(18:2(9Z,12Z)/0:0); catalysed by Glycerol-3-phosphate acyltransferase (GNPAT), glycerol-3-phosphate acyltransferase
3. LysoPA(18:2(9Z,12Z)/0:0) + Dihomo-γ-Linolenoyl-CoA => Coenzyme A + PA(18:2(9Z,12Z)/20:3(8Z,11Z,14Z)); catalysed by 1-Acyl-sn-glycerol-3-phosphate acyltransferase (AGPAT1)
4. PA(18:2(9Z,12Z)/20:3(8Z,11Z,14Z)) + Water => DG(18:2(9Z,12Z)/20:3(8Z,11Z,14Z)/0:0) + Phosphate; catalysed by Phosphatidate phosphatase
5. DG(18:2(9Z,12Z)/20:3(8Z,11Z,14Z)/0:0) + Linoleoyl-CoA => TG(18:2(9Z,12Z)/20:3(8Z,11Z,14Z)/18:2(9Z,12Z)) + Coenzyme A; catalysed by Diacylglycerol O-acyltransferase

## Proteins
Glycerol-3-phosphate dehydrogenase [NAD(+)], cytoplasmic (GPD1, Q5EA88)

## Metabolites
Coenzyme A; DG(18:2(9Z,12Z)/20:3(8Z,11Z,14Z)/0:0); Dihomo-γ-Linolenoyl-CoA; Dihydroxyacetone phosphate; Glycerol 3-phosphate; Hydrogen Ion; Linoleoyl-CoA; LysoPA(18:2(9Z,12Z)/0:0); NAD; NADH; PA(18:2(9Z,12Z)/20:3(8Z,11Z,14Z)); Phosphate; TG(18:2(9Z,12Z)/20:3(8Z,11Z,14Z)/18:2(9Z,12Z)); Water

## References
PMID 16305752, PMID 16276094, PMID 11860120, PMID 19393038, PMID 11827942, PMID 12077321

Pathway: De Novo Triacylglycerol Biosynthesis TG(18:2(9Z,12Z)/20:3(8Z,11Z,14Z)/18:2(9Z,12Z)) (SMP0159538, PW161207)